Path2Models BMID000000141123: Butanoate metabolism
Organism: Geobacillus sp. (strain C56-T3)
24 reactions and 57 genes.
The model assigns no subsystems; reactions are grouped by the KEGG pathway of their KEGG reaction, so a group may be only a fragment of its pathway. Arrows are two-way because the pipeline did not curate directions.

- H2O + crotonoyl-CoA(4-) <-> (S)-3-hydroxybutanoyl-CoA(4-) in the intracellular. (S)-3-Hydroxybutanoyl-CoA hydro-lyase (EC 4.2.1.-, 4.2.1.116, 4.2.1.17, 4.2.1.55), encoded by GC56T3_0805 or GC56T3_1489 or GC56T3_2073 or MetaCyc_GI2V_782_MONOMER or MetaCyc_GI2V_874_MONOMER or MetaCyc_GI2V_1566_MONOMER or MetaCyc_GI2V_1567_MONOMER or MetaCyc_GI2V_1595_MONOMER or MetaCyc_GI2V_1690_MONOMER or MetaCyc_GI2V_1919_MONOMER or MetaCyc_GI2V_1995_MONOMER or MetaCyc_GI2V_2163_MONOMER or MetaCyc_GI2V_2558_MONOMER.
- H(+) + NADH(2-) + acetoacetyl-CoA(4-) <-> (S)-3-hydroxybutanoyl-CoA(4-) + NAD(+) in the intracellular. (S)-3-Hydroxybutanoyl-CoA:NAD+ oxidoreductase (EC 1.1.1.157, 1.1.1.211, 1.1.1.35), encoded by GC56T3_0495 or GC56T3_1492 or GC56T3_2074 or GC56T3_2232 or GC56T3_3380.
- H(+) + acetoacetyl-CoA(4-) + NADPH <-> (S)-3-hydroxybutanoyl-CoA(4-) + NADP(+) in the intracellular. (S)-3-Hydroxybutanoyl-CoA:NADP+ oxidoreductase (EC 1.1.1.157, 1.1.1.35), encoded by GC56T3_1492 or GC56T3_2074 or GC56T3_2232 or GC56T3_3380 or GC56T3_0495.
- H(+) + butanal + NADPH <-> butan-1-ol + NADP(+) in the intracellular. R03545 (EC 1.1.1.-), encoded by GC56T3_0578.
- H(+) + NADH(2-) + butanal <-> butan-1-ol + NAD(+) in the intracellular. R03544 (EC 1.1.1.-), encoded by GC56T3_0578.
- (R)-3-hydroxybutanoate + NAD(+) <-> H(+) + NADH(2-) + acetoacetate in the intracellular. (R)-3-Hydroxybutanoate:NAD+ oxidoreductase (EC 1.1.1.30), encoded by GC56T3_1530 or MetaCyc_GI2V_1607_MONOMER.
- acetoacetate + acetyl-CoA(4-) <-> (3S)-3-hydroxy-3-methylglutaryl-CoA(5-) in the intracellular. (S)-3-hydroxy-3-methylglutaryl-CoA acetoacetate-lyase (acetyl-CoA-forming) (EC 4.1.3.4), encoded by GC56T3_1907 or MetaCyc_GI2V_1996_MONOMER.
- diphosphate(3-) + acetoacetyl-CoA(4-) + AMP <-> CoA + acetoacetate + ATP in the intracellular. Acetoacetate:CoA ligase (AMP-forming) (EC 6.2.1.16), encoded by GC56T3_2076.
- H(+) + NADH(2-) + butanoyl-CoA <-> butanal + CoA + NAD(+) in the intracellular. butanal:NAD+ oxidoreductase (CoA-acylating) (EC 1.2.1.10, 1.2.1.57), encoded by GC56T3_2056.
- H(+) + butanoyl-CoA + NADPH <-> butanal + CoA + NADP(+) in the intracellular. butanal:NADP+ oxidoreductase (CoA-acylating) (EC 1.2.1.10, 1.2.1.57), no gene assigned.
- H(+) + crotonoyl-CoA(4-) + NADPH <-> butanoyl-CoA + NADP(+) in the intracellular. butanoyl-CoA:NADP+ 2,3-oxidoreductase (EC 1.3.1.86), encoded by MetaCyc_GI2V_1943_MONOMER.
- H(+) + crotonoyl-CoA(4-) + FADH2 <-> H(+) + butanoyl-CoA + FAD in the intracellular. Butanoyl-CoA:oxygen 2-oxidoreductase (EC 1.3.3.6, 1.3.8.1, 1.3.8.7, 1.3.99.-, 1.3.99.2, 1.3.99.3), encoded by GC56T3_0712 or GC56T3_2544.
- CoA + butanoyl phosphate(2-) <-> butanoyl-CoA + phosphate in the intracellular. butanoyl-CoA:phosphate butanoyltransferase (EC 2.3.1.19), encoded by GC56T3_1108 or MetaCyc_GI2V_1178_MONOMER.
- H(+) + NADH(2-) + crotonoyl-CoA(4-) <-> butanoyl-CoA + NAD(+) in the intracellular. Butanoyl-CoA:(acceptor) 2,3-oxidoreductase (EC 1.3.1.44, 1.3.8.1, 1.3.99.2), encoded by GC56T3_0712 or GC56T3_2544.
- acetyl-CoA(4-) + butyrate <-> butanoyl-CoA + acetate in the intracellular. Butanoyl-CoA:acetate CoA-transferase (EC 2.8.3.8), no gene assigned.
- CoA + acetoacetyl-CoA(4-) <-> 2 acetyl-CoA(4-) in the intracellular. Acetyl-CoA:acetyl-CoA C-acetyltransferase (EC 2.3.1.16, 2.3.1.9), encoded by GC56T3_1853 or GC56T3_2069 or GC56T3_3381.
- CoA + pyruvate <-> acetyl-CoA(4-) + formate in the intracellular. Acetyl-CoA:formate C-acetyltransferase (EC 1.97.1.4, 2.3.1.54), encoded by GC56T3_1111 or GC56T3_2512 or GC56T3_2513 or GC56T3_2514 or GC56T3_2515 or GC56T3_2833 or GC56T3_2834 or GC56T3_2835 or GC56T3_3234 or GC56T3_3235 or GC56T3_3236.
- H(+) + CO(2) + reduced ferredoxin + acetyl-CoA(4-) <-> CoA + oxidized ferredoxin + pyruvate in the intracellular. pyruvate:ferredoxin 2-oxidoreductase (CoA-acetylating) (EC 1.2.7.-, 1.2.7.1), encoded by GC56T3_1111 or GC56T3_2512 or GC56T3_2513 or GC56T3_2514 or GC56T3_2515 or GC56T3_2833 or GC56T3_2834 or GC56T3_2835 or GC56T3_3234 or GC56T3_3235 or GC56T3_3236 or MetaCyc_GI2V_2340_MONOMER.
- H(+) + 2 pyruvate <-> CO(2) + 2-acetyllactate in the intracellular. pyruvate:pyruvate acetaldehydetransferase (decarboxylating) (EC 2.2.1.6, 4.1.3.18), encoded by GC56T3_0426 or GC56T3_0829 or GC56T3_0830 or GC56T3_1463 or MetaCyc_GI2V_899_MONOMER.
- 4-oxobutanoate + L-alanine zwitterion <-> 4-aminobutanoate + pyruvate in the intracellular. 4-aminobutyrate transaminase (pyruvate dependent) (EC 2.6.1.-, 2.6.1.96), encoded by GC56T3_1608 or GC56T3_1609.
- 4-oxobutanoate + L-glutamate <-> 4-aminobutanoate + 2-oxoglutarate in the intracellular. 4-aminobutanoate:2-oxoglutarate aminotransferase (EC 2.6.1.19), encoded by GC56T3_1608 or GC56T3_1609.
- H2O + crotonoyl-CoA(4-) <-> (R)-3-hydroxybutanoyl-CoA(4-) in the intracellular. (3R)-3-Hydroxybutanoyl-CoA hydro-lyase (EC 1.1.1.36, 4.2.1.55), encoded by GC56T3_2073.
- ATP + butyrate <-> butanoyl phosphate(2-) + ADP in the intracellular. ATP:butanoate 1-phosphotransferase (EC 2.7.2.7), encoded by GC56T3_1110 or MetaCyc_GI2V_1180_MONOMER.
- succinate(2-) + Ubiquinone <-> Ubiquinol + fumarate(2-) in the intracellular. Succinate:ubiquinone oxidoreductase (EC 1.3.5.1), encoded by GC56T3_0819 or GC56T3_0820 or GC56T3_0821.